A KEGG organism pathway
Organism: Polynucleobacter sp. KF022 (Prokaryotes > Bacteria > Betaproteobacteria > Polynucleobacter)
Projected from a reference pathway through KEGG orthologs, so not all of it need apply to this organism.
Only part of this genome's gene assignments is listed here.

Genes
- metH1 (PKF022_17790): 5-methyltetrahydrofolate--homocysteine methyltransferase [K00548; EC 2.1.1.13]
- metH2 (PKF022_17800): 5-methyltetrahydrofolate--homocysteine methyltransferase [K00548; EC 2.1.1.13]

This pathway is Cobalamin transport and metabolism - Polynucleobacter sp. KF022.
KEGG pathway polk04980
Class: Organismal Systems > Digestive system
